AGORA2 Aggregatibacter segnis ATCC 33393: Pentose phosphate pathway
Organism: Aggregatibacter segnis ATCC 33393
15 reactions and 12 genes.

1. 2-Deoxy-D-ribose-5-phosphate acetaldehyde-lyase, EC 4.1.2.4
   2-deoxy-D-ribose 5-phosphate(2-) ⇌ Acetaldehyde + Glyceraldehyde 3-phosphate  (cytosol)
   Genes: deoC [DQN58_RS02175]

2. 2-dehydro-3-deoxy-D-gluconate-6-phosphate, EC 4.1.2.14
   2-Dehydro-3-deoxy-D-gluconate 6-phosphate ⇌ Glyceraldehyde 3-phosphate + Pyruvate  (cytosol)
   Genes: DQN58_RS00440 and DQN58_RS00440

3. Transaldolase, EC 2.2.1.2
   Glyceraldehyde 3-phosphate + Sedoheptulose 7-phosphate ⇌ D-Erythrose 4-phosphate + D-Fructose 6-phosphate  (cytosol)
   Genes: tal [DQN58_RS01780]

4. Sedoheptulose 1,7-bisphosphate D-glyceraldehyde-3-phosphate-lyase, EC 4.1.2.13
   Sedoheptulose 1,7-bisphosphate ⇌ Dihydroxyacetone phosphate + D-Erythrose 4-phosphate  (cytosol)
   Genes: fbaA [DQN58_RS03460]

5. Transketolase, EC 2.2.1.1
   D-Erythrose 4-phosphate + D-xylulose 5-phosphate(2-) ⇌ D-Fructose 6-phosphate + Glyceraldehyde 3-phosphate  (cytosol)
   Genes: tkt [DQN58_RS01775]

6. Transketolase, EC 2.2.1.1
   alpha-D-Ribose 5-phosphate + D-xylulose 5-phosphate(2-) ⇌ Glyceraldehyde 3-phosphate + Sedoheptulose 7-phosphate  (cytosol)
   Genes: tkt [DQN58_RS01775]

7. ATPSedoheptulose 7-phosphate 1-phosphotransferase, EC 2.7.1.11
   ATP + Sedoheptulose 7-phosphate → ADP + H+ + Sedoheptulose 1,7-bisphosphate  (cytosol)
   Genes: pfkA [DQN58_RS00110]

8. beta-D-Glucose-6-phosphateNADP+ 1-oxoreductase, EC 1.1.1.49
   beta-D-glucose 6-phosphate + NADP+ ⇌ 6-phospho-D-glucono-1,5-lactone + H+ + NADPH  (cytosol)
   Genes: zwf [DQN58_RS02680]

9. 6-Phosphogluconolactonase, EC 3.1.1.31
   6-phospho-D-glucono-1,5-lactone + H2O → 6-Phospho-D-gluconate + H+  (cytosol)
   Genes: pgl [DQN58_RS02685]

10. Phosphogluconate Dehydrogenase, EC 1.1.1.351, 1.1.1.44
   6-Phospho-D-gluconate + NADP+ → CO2 + NADPH + D-ribulose 5-phosphate(2-)  (cytosol)
   Genes: gnd [DQN58_RS02705]

11. Ribulose 5-Phosphate 3-Epimerase, EC 5.1.3.1
   D-ribulose 5-phosphate(2-) ⇌ D-xylulose 5-phosphate(2-)  (cytosol)
   Genes: rpe [DQN58_RS02115]

12. Ribose-5-Phosphate Isomerase, EC 5.3.1.6
   alpha-D-Ribose 5-phosphate ⇌ D-ribulose 5-phosphate(2-)  (cytosol)
   Genes: rpiA [DQN58_RS00430]

13. phosphogluconate dehydrogenase, NAD-dependent
   6-Phospho-D-gluconate + NAD+ → CO2 + NADH + D-ribulose 5-phosphate(2-)  (cytosol)
   Genes: gnd [DQN58_RS02705]

14. glucose 6-phosphate dehydrogenase
   D-Glucose 6-phosphate + NADP+ → 6-phospho-D-glucono-1,5-lactone + H+ + NADPH  (cytosol)
   Genes: zwf [DQN58_RS02680]

15. Phosphoribosylpyrophosphate Synthetase, EC 2.7.6.1
   ATP + alpha-D-Ribose 5-phosphate ⇌ AMP + H+ + 5-Phospho-alpha-D-ribose 1-diphosphate  (cytosol)
   Genes: DQN58_RS05355